# Cardiolipin Biosynthesis CL(a-13:0/i-16:0/a-21:0/i-13:0) (SMP0046623, PW047529)

Organism: Homo sapiens
Category: Disease

## Description
Cardiolipin (CL) is an important component of the inner mitochondrial membrane where it constitutes about 20% of the total lipid composition. It is essential for the optimal function of numerous enzymes that are involved in mitochondrial energy metabolism. (Wikipedia) Cardiolipin biosynthesis occurs mainly in the mitochondria, but there also exists an alternative synthesis route for CDP-diacylglycerol that takes place in the endoplasmic reticulum. This second route may supplement this pathway. All membrane-localized enzymes are coloured dark green in the image. First, dihydroxyacetone phosphate (or glycerone phosphate) from glycolysis is used by the cytosolic enzyme glycerol-3-phosphate dehydrogenase [NAD(+)] to synthesize sn-glycerol 3-phosphate. Second, the mitochondrial outer membrane enzyme glycerol-3-phosphate acyltransferase esterifies an acyl-group to the sn-1 position of sn-glycerol 3-phosphate to form 1-acyl-sn-glycerol 3-phosphate (lysophosphatidic acid or LPA). Third, the enzyme 1-acyl-sn-glycerol-3-phosphate acyltransferase converts LPA into phosphatidic acid (PA or 1,2-diacyl-sn-glycerol 3-phosphate) by esterifying an acyl-group to the sn-2 position of the glycerol backbone. PA is then transferred to the inner mitochondrial membrane to continue cardiolipin synthesis. Fourth, magnesium-dependent phosphatidate cytidylyltransferase catalyzes the conversion of PA into CDP-diacylglycerol. Fifth, CDP-diacylglycerol--glycerol-3-phosphate 3-phosphatidyltransferase synthesizes phosphatidylglycerophosphate (PGP). Sixth, phosphatidylglycerophosphatase and protein-tyrosine phosphatase dephosphorylates PGP to form phosphatidylglycerol (PG). Last, cardiolipin synthase catalyzes the synthesis of cardiolipin by transferring a phosphatidyl group from a second CDP-diacylglycerol to PG. It requires a divalent metal cation cofactor. Newly synthesized cardiolipins undergo remodeling, a process carried out by the enzyme tafazzin. A mutated tafazzin gene disrupts this post-synthetic remodeling and causes Barth syndrome (BTHS), an X-linked human disease (PMID: 16973164). BTHS patients seem to lack acyl specificity and consequently, many potential cardiolipin species can exist (PMID: 16226238).

## Reactions
1. NADH + Dihydroxyacetone phosphate + Hydrogen Ion => NAD + Glycerol 3-phosphate; catalyst: Glycerol-3-phosphate dehydrogenase [NAD(+)], cytoplasmic (GPD1)
2. Anteisotridecanoyl-CoA + Glycerol 3-phosphate => Coenzyme A + LPA(a-13:0/0:0); catalyst: Glycerol-3-phosphate acyltransferase 1, mitochondrial (GPAM)
3. Isohexadecanoyl-CoA + LPA(a-13:0/0:0) => Coenzyme A + PA(a-13:0/i-16:0); catalyst: 1-acyl-sn-glycerol-3-phosphate acyltransferase epsilon (AGPAT5)
4. Cytidine triphosphate + PA(a-13:0/i-16:0) => CDP-DG(a-13:0/i-16:0) + Pyrophosphate; catalyst: Phosphatidate cytidylyltransferase 2 (CDS2); EC 2.7.7.41
5. CDP-DG(a-13:0/i-16:0) + Glycerol 3-phosphate => Cytidine monophosphate + PGP(a-13:0/i-16:0); catalyst: CDP-diacylglycerol--glycerol-3-phosphate 3-phosphatidyltransferase, mitochondrial (PGS1); EC 2.7.8.5
6. Water + PGP(a-13:0/i-16:0) => Phosphate + PG(a-13:0/i-16:0); catalyst: Phosphatidylglycerophosphatase and protein-tyrosine phosphatase 1 (PTPMT1)
7. CDP-DG(a-21:0/i-13:0) + PG(a-13:0/i-16:0) => Cytidine monophosphate + CL(a-13:0/i-16:0/a-21:0/i-13:0); catalyst: Cardiolipin synthase (CRLS1)

## Linked pathways
Glycolysis via Dihydroxyacetone phosphate

## Proteins
Phosphatidate cytidylyltransferase 2 (CDS2, O95674); Cardiolipin synthase (CRLS1, Q9UJA2); CDP-diacylglycerol--glycerol-3-phosphate 3-phosphatidyltransferase, mitochondrial (PGS1, Q32NB8); Glycerol-3-phosphate acyltransferase 1, mitochondrial (GPAM, Q9HCL2); Glycerol-3-phosphate dehydrogenase [NAD(+)], cytoplasmic (GPD1, P21695); Phosphatidylglycerophosphatase and protein-tyrosine phosphatase 1 (PTPMT1, Q8WUK0); 1-acyl-sn-glycerol-3-phosphate acyltransferase epsilon (AGPAT5, Q9NUQ2)

## Metabolites
Anteisotridecanoyl-CoA; CDP-DG(a-13:0/i-16:0); CDP-DG(a-21:0/i-13:0); CL(a-13:0/i-16:0/a-21:0/i-13:0); Coenzyme A; Cytidine monophosphate; Cytidine triphosphate; Dihydroxyacetone phosphate; Glycerol 3-phosphate; Hydrogen Ion; Isohexadecanoyl-CoA; LPA(a-13:0/0:0); NAD; NADH; PA(a-13:0/i-16:0); PG(a-13:0/i-16:0); PGP(a-13:0/i-16:0); Phosphate; Pyrophosphate; Water

## References
PMID 16678169, PMID 21173190, PMID 22409430, PMID 18238778, PMID 16460752, PMID 24549054, PMID 7772607, PMID 14702039, PMID 17974005